Plant polysaccharide degradation in Bacteroides dorei DSM 17855
Subsystem of AGORA2 Bacteroides dorei DSM 17855, a genome-scale metabolic model of Bacteroides dorei DSM 17855, version 2.01. It holds 6 reactions and 3 genes.

reaction | equation | compartment | EC | gene rule | PMID
arabinotriose arabinosidase, periplasmatic | Arabinotriose + 2 H2O → 3 L-arabinose | periplasm | - | - | -
a-galactosidase (stachyose) | H2O + Stachyose ⇌ D-Galactose + Raffinose | cytosol | 3.2.1.22 | 483217.6.peg.4166 or 483217.6.peg.4173 | -
Raffinose galactohydrolase | H2O + Raffinose → D-Galactose + Sucrose | cytosol | 3.2.1.22 | 483217.6.peg.4166 or 483217.6.peg.4173 | -
sucrose hydrolyzing enzyme | H2O + Sucrose → D-Fructose + D-glucose | cytosol | 3.2.1.26 | - | -
raffinose hydrolyzing enzyme | H2O + Raffinose → D-Fructose + Melibiose | cytosol | 3.2.1.26 | 483217.6.peg.255 | -
a-galactosidase (melibiose) | H2O + Melibiose → D-Galactose + D-glucose | cytosol | 3.2.1.22 | 483217.6.peg.4166 or 483217.6.peg.4173 | -